One subsystem of Path2Models BMID000000141421, a genome-scale metabolic model of Bacillus cereus (strain ATCC 10987): 4 reactions and 4 genes.
The model assigns no subsystems; reactions are grouped by the KEGG pathway of their KEGG reaction, so a group may be only a fragment of its pathway. Arrows are two-way because the pipeline did not curate directions.

1. Phosphonoacetate phosphonohydrolase, EC 3.11.1.2
   H2O + hydrogen phosphonatoacetate(2-) <-> H(+) + acetate + phosphate  (intracellular)
   Genes: BCE_5080

2. acetyl-CoA:demethylphosphinothricin N-acetyltransferase, EC 2.3.1.-
   H(+) + CoA + N-acetyl demethylphosphinothricin <-> acetyl-CoA(4-) + demethyl-phosphinothricin  (intracellular)
   Genes: BCE_2837

3. (2-Aminoethyl)phosphonate:pyruvate aminotransferase, EC 2.6.1.37
   (2-aminoethyl)phosphonic acid zwitterion + pyruvate <-> L-alanine zwitterion + phosphonoacetaldehyde  (intracellular)
   Genes: BCE_1440

4. 2-Phosphonoacetaldehyde phosphonohydrolase, EC 3.11.1.1
   H2O + phosphonoacetaldehyde <-> H(+) + acetaldehyde + phosphate  (intracellular)
   Genes: BCE_1439

Genes: BCE_5080, BCE_1439, BCE_2837, BCE_1440

Subsystem: Phosphonate and phosphinate metabolism